A KEGG organism pathway
Organism: Bacillus sp. A260 (Prokaryotes > Bacteria > Bacilli > Bacillus)
Genes are placed on KEGG's reference pathway by orthology. The organism may not use every step.
Only part of this genome's gene assignments is listed here.

[Reactions]
- Sulfate => Adenylyl sulfate. ATP + Sulfate <=> Diphosphate + Adenylyl sulfate (R00529, EC 2.7.7.4). Catalysed by sulfate adenylyltransferase: sat (GD442_06945).
- Adenylyl sulfate => 3'-Phosphoadenylyl sulfate. ATP + Adenylyl sulfate <=> ADP + 3'-Phosphoadenylyl sulfate (R00509, EC 2.7.1.25). Catalysed by adenylylsulfate kinase: cysC (GD442_06950).
- Hydrogen sulfide => L-Cysteine. O-Acetyl-L-serine + Hydrogen sulfide <=> L-Cysteine + Acetate (R00897, EC 2.5.1.47). Catalysed by cysteine synthase: cysK (GD442_00385), cysK (GD442_08655).

Name of this pathway: Sulfur cycle - Bacillus sp. A260
KEGG pathway baaz01320
Class: Pathway map

[Modules complete in this genome]
- Cysteine biosynthesis, serine => cysteine (M00021)
